One subsystem of 29385.324 (emmamglass/PATHGENN), a genome-scale metabolic model of Staphylococcus saprophyticus: 16 reactions and 22 genes.
The model file names no subsystems; reactions are grouped by the subsystem or pathway that their identifiers have in BiGG, VMH, KEGG or MetaCyc, so a group may be only a fragment of its pathway.
The model names genes by KEGG entries, such as ssp:SSP1778. These are probably homologs, not this organism's own genes.

reaction | equation | compartment | EC | gene rule | PMID
Rxnbwi-19.X | ATP + NAD <=> NADP + ADP + H+ | cytosol | 2.7.1.23 | ssp:SSP1778 | -
NAD diphosphatase | H2O + NAD => AMP + 2 H+ + Nicotinamide ribonucleotide | cytosol | 3.6.1.22, 3.6.1.9 | cug:C1N91_03625 | -
Nicotinamide-D-ribonucleotide amidohydrolase | Nicotinamide ribonucleotide + H2O <=> NH3 + Nicotinate ribonucleotide | cytosol | 3.5.1.42 | seqo:SE1039_11040 | -
Nicotinate Phosphoribosyltransferase | Nicotinate ribonucleotide + PPi <=> PRPP + Niacin | cytosol | 2.4.2.11 | aaxa:NCTC10138_01451 or ssp:SSP0878 | -
Nicotinamidase | H2O + Nicotinamide <=> Niacin + NH3 | cytosol | 3.5.1.19, 3.5.1.4 | tep:TepRe1_1603 | -
Nicotinate D-ribonucleoside:orthophosphate ribosyltransferase | Nicotinate D-ribonucleoside + Phosphate <=> H+ + Niacin + Ribose 1-phosphate | cytosol | 2.4.2.1 | ssp:SSP0746 | -
N-Ribosylnicotinamide:orthophosphate ribosyltransferase | Phosphate + N-Ribosylnicotinamide <=> H+ + Nicotinamide + Ribose 1-phosphate | cytosol | 2.4.2.1 | ssp:SSP0746 | -
Atp:Nicotinamide-Nucleotide Adenylyltransferase, Nucleus | ATP + Nicotinate ribonucleotide => Deamido-NAD + PPi | cytosol | 2.7.7.1, 2.7.7.18 | mul:MUL_3692 or clt:CM240_1495 or ssp:SSP1164 or smf:Smon_0517 | -
Nad(+) Synthetase | ATP + NH3 + Deamido-NAD => NAD + PPi + AMP + 2 H+ | cytosol | 6.3.1.5, 6.3.5.1 | ssp:SSP0879 | -
Deamino-NAD+ nucleotidohydrolase | H2O + Deamido-NAD <=> AMP + 2 H+ + Nicotinate ribonucleotide | cytosol | 3.6.1.22, 3.6.1.9 | cug:C1N91_03625 | -
Nicotinate D-ribonucleotide phosphohydrolase | H2O + Nicotinate ribonucleotide => Nicotinate D-ribonucleoside + Phosphate | cytosol | 3.1.3.5 | pta:HPL003_15230 or ppol:X809_07520 or sdp:NCTC12225_02140 or hyz:AXW84_04670 or bana:BARAN1_0251 or bpus:UP12_04735 | -
Atp:Nicotinamide-Nucleotide Adenylyltransferase, Nucleus | ATP + Nicotinamide ribonucleotide <=> NAD + PPi | cytosol | 2.7.7.1, 2.7.7.18 | mul:MUL_3692 or clt:CM240_1495 or ssp:SSP1164 or smf:Smon_0517 | -
Nicotinamide ribonucleotide phosphohydrolase | H2O + Nicotinamide ribonucleotide <=> Phosphate + N-Ribosylnicotinamide | cytosol | 3.1.3.5 | pta:HPL003_15230 or ppol:X809_07520 or sdp:NCTC12225_02140 or hyz:AXW84_04670 or bana:BARAN1_0251 or bpus:UP12_04735 | -
N-ribosylnicotinamide ribohydrolase | N-Ribosylnicotinamide + H2O => Nicotinamide + beta-D-Ribofuranose + H+ | cytosol | 3.2.2.-, 3.2.2.1 | ppe:PEPE_0161 or sje:AAV35_000745 or ssp:SSP0210 | -
ATP:N-ribosylnicotinamide 5'-phosphotransferase | ATP + N-Ribosylnicotinamide <=> ADP + H+ + Nicotinamide ribonucleotide | cytosol | 2.7.1.22 | smf:Smon_0517 | -
Maleamate Amidohydrolase | Maleate + NH3 <=> Maleamate + H2O | cytosol | 3.5.1.107 | bpx:BUPH_00081 | -

Subsystem: Nicotinate and nicotinamide metabolism